# Biosynthesis of secondary metabolites - Azospirillum sp. TSH58 (part 1 of 3)
KEGG pathway azt01110
Organism: Azospirillum sp. TSH58 (Prokaryotes > Bacteria > Alphaproteobacteria > Azospirillum)
Projected from a reference pathway through KEGG orthologs, so not all of it need apply to this organism.
Only part of this genome's gene assignments is listed here.
Class: Pathway map

Valine/isoleucine biosynthesis, pyruvate => valine / 2-oxobutanoate => isoleucine (module M00019, complete in this genome)
Step 1: Pyruvate <=> (S)-2-Acetolactate. (S)-2-Acetolactate + CO2 <=> 2 Pyruvate (R00226, EC 2.2.1.6). Catalysed by acetolactate synthase I/II/III large subunit: TSH58p_02735, TSH58p_06520, TSH58p_19845; acetolactate synthase I/III small subunit: TSH58p_06515.
Step 2: (S)-2-Acetolactate <=> 3-Hydroxy-3-methyl-2-oxobutanoic acid (R05071, EC 1.1.1.86). Catalysed by ketol-acid reductoisomerase: TSH58p_06510.
Step 3: 3-Hydroxy-3-methyl-2-oxobutanoic acid <=> (R)-2,3-Dihydroxy-3-methylbutanoate. (R)-2,3-Dihydroxy-3-methylbutanoate + NADP+ <=> 3-Hydroxy-3-methyl-2-oxobutanoic acid + NADPH + H+ (R04440, EC 1.1.1.86). Catalysed by ketol-acid reductoisomerase: TSH58p_06510.
Alternative to steps 2-3: (S)-2-Acetolactate => (R)-2,3-Dihydroxy-3-methylbutanoate. (R)-2,3-Dihydroxy-3-methylbutanoate + NADP+ <=> (S)-2-Acetolactate + NADPH + H+ (R04439, EC 1.1.1.86). Catalysed by ketol-acid reductoisomerase: TSH58p_06510.
Step 4: (R)-2,3-Dihydroxy-3-methylbutanoate <=> 3-Methyl-2-oxobutanoic acid. (R)-2,3-Dihydroxy-3-methylbutanoate <=> 3-Methyl-2-oxobutanoic acid + H2O (R04441, EC 4.2.1.9). Catalysed by dihydroxy-acid dehydratase: TSH58p_22100.
Step 5: 3-Methyl-2-oxobutanoic acid <=> L-Valine. L-Valine + 2-Oxoglutarate <=> 3-Methyl-2-oxobutanoic acid + L-Glutamate (R01214, EC 2.6.1.42). Catalysed by branched-chain amino acid aminotransferase: TSH58p_02100, TSH58p_09310, TSH58p_28225.
Step 6: New starting compound: 2-Oxobutanoate <=> (S)-2-Aceto-2-hydroxybutanoate. Pyruvate + 2-Oxobutanoate <=> (S)-2-Aceto-2-hydroxybutanoate + CO2 (R08648, EC 2.2.1.6). Catalysed by acetolactate synthase I/II/III large subunit: TSH58p_02735, TSH58p_06520, TSH58p_19845; acetolactate synthase I/III small subunit: TSH58p_06515.
Step 7: (S)-2-Aceto-2-hydroxybutanoate <=> (R)-3-Hydroxy-3-methyl-2-oxopentanoate (R05069, EC 1.1.1.86). Catalysed by ketol-acid reductoisomerase: TSH58p_06510.
Step 8: (R)-3-Hydroxy-3-methyl-2-oxopentanoate <=> (R)-2,3-Dihydroxy-3-methylpentanoate. (R)-2,3-Dihydroxy-3-methylpentanoate + NADP+ <=> (R)-3-Hydroxy-3-methyl-2-oxopentanoate + NADPH + H+ (R05068, EC 1.1.1.86). Catalysed by ketol-acid reductoisomerase: TSH58p_06510.
Step 9: (R)-2,3-Dihydroxy-3-methylpentanoate <=> (S)-3-Methyl-2-oxopentanoic acid. (R)-2,3-Dihydroxy-3-methylpentanoate <=> (S)-3-Methyl-2-oxopentanoic acid + H2O (R05070, EC 4.2.1.9). Catalysed by dihydroxy-acid dehydratase: TSH58p_22100.
Step 10: (S)-3-Methyl-2-oxopentanoic acid <=> L-Isoleucine. L-Isoleucine + 2-Oxoglutarate <=> (S)-3-Methyl-2-oxopentanoic acid + L-Glutamate (R02199, EC 2.6.1.42). Catalysed by branched-chain amino acid aminotransferase: TSH58p_02100, TSH58p_09310, TSH58p_28225.

Histidine biosynthesis, PRPP => histidine (module M00026, complete in this genome)
Step 1: 5-Phospho-alpha-D-ribose 1-diphosphate <=> 1-(5-Phospho-D-ribosyl)-ATP. 1-(5-Phospho-D-ribosyl)-ATP + Diphosphate <=> ATP + 5-Phospho-alpha-D-ribose 1-diphosphate (R01071, EC 2.4.2.17). Catalysed by ATP phosphoribosyltransferase: TSH58p_24775.
Step 2: 1-(5-Phospho-D-ribosyl)-ATP <=> Phosphoribosyl-AMP. 1-(5-Phospho-D-ribosyl)-ATP + H2O <=> Phosphoribosyl-AMP + Diphosphate (R04035, EC 3.6.1.31). Catalysed by phosphoribosyl-ATP pyrophosphohydrolase: TSH58p_11125.
Step 3: Phosphoribosyl-AMP <=> 5-(5-Phospho-D-ribosylaminoformimino)-1-(5-phosphoribosyl)-imidazole-4-carboxamide. Phosphoribosyl-AMP + H2O <=> 5-(5-Phospho-D-ribosylaminoformimino)-1-(5-phosphoribosyl)-imidazole-4-carboxamide (R04037, EC 3.5.4.19). Catalysed by phosphoribosyl-AMP cyclohydrolase: TSH58p_04295.
Step 4: 5-(5-Phospho-D-ribosylaminoformimino)-1-(5-phosphoribosyl)-imidazole-4-carboxamide <=> N-(5'-Phospho-D-1'-ribulosylformimino)-5-amino-1-(5''-phospho-D-ribosyl)-4-imidazolecarboxamide (R04640, EC 5.3.1.16). Catalysed by phosphoribosylformimino-5-aminoimidazole carboxamide ribotide isomerase: TSH58p_01225, hisA (TSH58p_11135).
Step 5: N-(5'-Phospho-D-1'-ribulosylformimino)-5-amino-1-(5''-phospho-D-ribosyl)-4-imidazolecarboxamide <=> D-erythro-1-(Imidazol-4-yl)glycerol 3-phosphate. N-(5'-Phospho-D-1'-ribulosylformimino)-5-amino-1-(5''-phospho-D-ribosyl)-4-imidazolecarboxamide + L-Glutamine <=> D-erythro-1-(Imidazol-4-yl)glycerol 3-phosphate + 1-(5'-Phosphoribosyl)-5-amino-4-imidazolecarboxamide + L-Glutamate (R04558, EC 4.3.2.10). Catalysed by imidazole glycerol-phosphate synthase subunit HisF: TSH58p_11130; imidazole glycerol-phosphate synthase subunit HisH: hisH (TSH58p_11145).
Step 6: D-erythro-1-(Imidazol-4-yl)glycerol 3-phosphate <=> 3-(Imidazol-4-yl)-2-oxopropyl phosphate. D-erythro-1-(Imidazol-4-yl)glycerol 3-phosphate <=> 3-(Imidazol-4-yl)-2-oxopropyl phosphate + H2O (R03457, EC 4.2.1.19). Catalysed by imidazoleglycerol-phosphate dehydratase: TSH58p_11150.
Step 7: 3-(Imidazol-4-yl)-2-oxopropyl phosphate <=> L-Histidinol phosphate. L-Histidinol phosphate + 2-Oxoglutarate <=> 3-(Imidazol-4-yl)-2-oxopropyl phosphate + L-Glutamate (R03243, EC 2.6.1.9). Catalysed by histidinol-phosphate aminotransferase: TSH58p_04325, TSH58p_28800.
Step 8: L-Histidinol phosphate <=> L-Histidinol. L-Histidinol phosphate + H2O <=> L-Histidinol + Orthophosphate (R03013, EC 3.1.3.15). Catalysed by histidinol-phosphatase: hisN (TSH58p_13495), hisN (TSH58p_31865).
Step 9: L-Histidinol <=> L-Histidinal. L-Histidinol + NAD+ <=> L-Histidinal + NADH + H+ (R03012, EC 1.1.1.23). Catalysed by histidinol dehydrogenase: hisD (TSH58p_24770).
Step 10: L-Histidinal <=> L-Histidine. L-Histidinal + H2O + NAD+ <=> L-Histidine + NADH + H+ (R01163, EC 1.1.1.23). Catalysed by histidinol dehydrogenase: hisD.

Shikimate pathway, phosphoenolpyruvate + erythrose-4P => chorismate (module M00022, complete in this genome)
Step 1: Phosphoenolpyruvate + D-Erythrose 4-phosphate <=> 2-Dehydro-3-deoxy-D-arabino-heptonate 7-phosphate. Phosphoenolpyruvate + D-Erythrose 4-phosphate + H2O <=> 2-Dehydro-3-deoxy-D-arabino-heptonate 7-phosphate + Orthophosphate (R01826, EC 2.5.1.54). Catalysed by 3-deoxy-7-phosphoheptulonate synthase: TSH58p_16960.
Step 2: 2-Dehydro-3-deoxy-D-arabino-heptonate 7-phosphate <=> 3-Dehydroquinate. 2-Dehydro-3-deoxy-D-arabino-heptonate 7-phosphate <=> 3-Dehydroquinate + Orthophosphate (R03083, EC 4.2.3.4). Catalysed by 3-dehydroquinate synthase: TSH58p_12860.
Step 3: 3-Dehydroquinate <=> 3-Dehydroshikimate. 3-Dehydroquinate <=> 3-Dehydroshikimate + H2O (R03084, EC 4.2.1.10). Catalysed by 3-dehydroquinate dehydratase II: aroQ (TSH58p_14635).
Step 4: 3-Dehydroshikimate <=> Shikimate. Shikimate + NADP+ <=> 3-Dehydroshikimate + NADPH + H+ (R02413, EC 1.1.1.25). Catalysed by shikimate dehydrogenase: TSH58p_11060.
Step 5: Shikimate <=> Shikimate 3-phosphate. ATP + Shikimate <=> ADP + Shikimate 3-phosphate (R02412, EC 2.7.1.71). Catalysed by shikimate kinase: TSH58p_12865.
Step 6: Shikimate 3-phosphate <=> 5-O-(1-Carboxyvinyl)-3-phosphoshikimate. Phosphoenolpyruvate + Shikimate 3-phosphate <=> Orthophosphate + 5-O-(1-Carboxyvinyl)-3-phosphoshikimate (R03460, EC 2.5.1.19). Catalysed by 3-phosphoshikimate 1-carboxyvinyltransferase: aroA (TSH58p_12735).
Step 7: 5-O-(1-Carboxyvinyl)-3-phosphoshikimate <=> Chorismate. 5-O-(1-Carboxyvinyl)-3-phosphoshikimate <=> Chorismate + Orthophosphate (R01714, EC 4.2.3.5). Catalysed by chorismate synthase: TSH58p_15885.

Tryptophan biosynthesis, chorismate => tryptophan (module M00023, complete in this genome)
Step 1: Chorismate <=> Anthranilate. Chorismate + Ammonia <=> Anthranilate + Pyruvate + H2O (R00985, EC 4.1.3.27). Catalysed by anthranilate synthase component I: TSH58p_05605; anthranilate synthase component II: TSH58p_05630; anthranilate synthase: TSH58p_06670. Alternatively: Chorismate + L-Glutamine <=> Anthranilate + Pyruvate + L-Glutamate (R00986, EC 4.1.3.27). Catalysed by anthranilate synthase component I: TSH58p_05605; anthranilate synthase component II: TSH58p_05630; anthranilate synthase: TSH58p_06670.
Step 2: Anthranilate <=> N-(5-Phospho-D-ribosyl)anthranilate. N-(5-Phospho-D-ribosyl)anthranilate + Diphosphate <=> Anthranilate + 5-Phospho-alpha-D-ribose 1-diphosphate (R01073, EC 2.4.2.18). Catalysed by anthranilate phosphoribosyltransferase: trpD (TSH58p_05635).
Step 3: N-(5-Phospho-D-ribosyl)anthranilate <=> 1-(2-Carboxyphenylamino)-1-deoxy-D-ribulose 5-phosphate (R03509, EC 5.3.1.24). Catalysed by phosphoribosylanthranilate isomerase: TSH58p_12785.
Step 4: 1-(2-Carboxyphenylamino)-1-deoxy-D-ribulose 5-phosphate <=> Indoleglycerol phosphate. 1-(2-Carboxyphenylamino)-1-deoxy-D-ribulose 5-phosphate <=> Indoleglycerol phosphate + CO2 + H2O (R03508, EC 4.1.1.48). Catalysed by indole-3-glycerol phosphate synthase: TSH58p_05640.
Step 5: Indoleglycerol phosphate <=> L-Tryptophan. L-Serine + Indoleglycerol phosphate <=> L-Tryptophan + D-Glyceraldehyde 3-phosphate + H2O (R02722, EC 4.2.1.20). Catalysed by tryptophan synthase alpha chain: TSH58p_12295; tryptophan synthase beta chain: trpB (TSH58p_12290).

Glyoxylate cycle (module M00012, complete in this genome)
Step 1: Acetyl-CoA + Oxaloacetate <=> Citrate. Citrate + CoA <=> Acetyl-CoA + H2O + Oxaloacetate (R00351, EC 2.3.3.1). Catalysed by citrate synthase: gltA (TSH58p_00680), gltA (TSH58p_05675).
Step 2: Citrate <=> cis-Aconitate. Citrate <=> cis-Aconitate + H2O (R01325, EC 4.2.1.3). Catalysed by aconitate hydratase: acnA (TSH58p_12640); aconitate hydratase 2 / 2-methylisocitrate dehydratase: acnB (TSH58p_27265).
Step 3: cis-Aconitate <=> Isocitrate. Isocitrate <=> cis-Aconitate + H2O (R01900, EC 4.2.1.3). Catalysed by aconitate hydratase: acnA; aconitate hydratase 2 / 2-methylisocitrate dehydratase: acnB.
Step 4: Isocitrate <=> Glyoxylate. Isocitrate <=> Succinate + Glyoxylate (R00479, EC 4.1.3.1). Catalysed by isocitrate/methylisocitrate lyase: TSH58p_10535.
Step 5: Acetyl-CoA + Glyoxylate <=> (S)-Malate. (S)-Malate + CoA <=> Acetyl-CoA + H2O + Glyoxylate (R00472, EC 2.3.3.9). Catalysed by malate synthase: TSH58p_07790, TSH58p_12885.
Step 6: (S)-Malate <=> Oxaloacetate. (S)-Malate + NAD+ <=> Oxaloacetate + NADH + H+ (R00342, EC 1.1.1.37). Catalysed by malate dehydrogenase: mdh (TSH58p_09425).

Threonine biosynthesis, aspartate => homoserine => threonine (module M00018, complete in this genome)
Step 1: L-Aspartate <=> 4-Phospho-L-aspartate. ATP + L-Aspartate <=> ADP + 4-Phospho-L-aspartate (R00480, EC 2.7.2.4). Catalysed by aspartate kinase: TSH58p_25900.
Step 2: 4-Phospho-L-aspartate <=> L-Aspartate 4-semialdehyde. L-Aspartate 4-semialdehyde + Orthophosphate + NADP+ <=> 4-Phospho-L-aspartate + NADPH + H+ (R02291, EC 1.2.1.11). Catalysed by aspartate-semialdehyde dehydrogenase: TSH58p_09345, TSH58p_21815.
Step 3: L-Aspartate 4-semialdehyde <=> L-Homoserine. L-Homoserine + NAD+ <=> L-Aspartate 4-semialdehyde + NADH + H+ (R01773, EC 1.1.1.3). Catalysed by homoserine dehydrogenase: TSH58p_05250. Alternatively: L-Homoserine + NADP+ <=> L-Aspartate 4-semialdehyde + NADPH + H+ (R01775, EC 1.1.1.3). Catalysed by homoserine dehydrogenase: TSH58p_05250.
Step 4: L-Homoserine <=> O-Phospho-L-homoserine. ATP + L-Homoserine <=> ADP + O-Phospho-L-homoserine (R01771, EC 2.7.1.39). Catalysed by homoserine kinase type II: TSH58p_16120.
Step 5: O-Phospho-L-homoserine <=> L-Threonine. O-Phospho-L-homoserine + H2O <=> L-Threonine + Orthophosphate (R01466, EC 4.2.3.1). Catalysed by threonine synthase: TSH58p_16075, thrC (TSH58p_29000).

Trehalose biosynthesis, D-glucose-1P => trehalose (module M00565, complete in this genome)
Step 1: D-Glucose 1-phosphate <=> ADP-glucose. ATP + D-Glucose 1-phosphate <=> Diphosphate + ADP-glucose (R00948, EC 2.7.7.27). Catalysed by glucose-1-phosphate adenylyltransferase: glgC (TSH58p_11965).
Step 2: ADP-glucose <=> Amylose. ADP-glucose + Amylose <=> ADP + Amylose (R02421, EC 2.4.1.21). Catalysed by starch synthase: TSH58p_11960.
Step 3: Amylose <=> Starch (R02110, EC 2.4.1.18). Catalysed by 1,4-alpha-glucan branching enzyme: TSH58p_16695.
Step 4: Starch <=> Maltodextrin. Starch + n H2O <=> (n+1) Maltodextrin (R11261, EC 3.2.1.68). Catalysed by isoamylase: glgX (TSH58p_16700), glgX (TSH58p_24795).
Step 5: Maltodextrin <=> 1-alpha-D-[(1->4)-alpha-D-Glucosyl](n-1)-alpha-D-glucopyranoside (R01824, EC 5.4.99.15). Catalysed by (1->4)-alpha-D-glucan 1-alpha-D-glucosylmutase: treY (TSH58p_28160).
Step 6: 1-alpha-D-[(1->4)-alpha-D-Glucosyl](n-1)-alpha-D-glucopyranoside <=> alpha,alpha-Trehalose. 1-alpha-D-[(1->4)-alpha-D-Glucosyl](n-1)-alpha-D-glucopyranoside + H2O <=> alpha,alpha-Trehalose + Maltodextrin (R11256, EC 3.2.1.141). Catalysed by maltooligosyltrehalose trehalohydrolase: treZ (TSH58p_14540).

Pantothenate biosynthesis, valine/L-aspartate => pantothenate (module M00119, complete in this genome)
Step 1: L-Valine <=> 3-Methyl-2-oxobutanoic acid. Reaction R01214 (TSH58p_02100, TSH58p_09310, TSH58p_28225), as in step 5 of module M00019.
Step 2: 3-Methyl-2-oxobutanoic acid <=> 2-Dehydropantoate. 5,10-Methylenetetrahydrofolate + 3-Methyl-2-oxobutanoic acid + H2O <=> Tetrahydrofolate + 2-Dehydropantoate (R01226, EC 2.1.2.11). Catalysed by 3-methyl-2-oxobutanoate hydroxymethyltransferase: panB (TSH58p_06640).
Step 3: 2-Dehydropantoate <=> (R)-Pantoate. (R)-Pantoate + NADP+ <=> 2-Dehydropantoate + NADPH + H+ (R02472, EC 1.1.1.169). Catalysed by 2-dehydropantoate 2-reductase: TSH58p_02750, TSH58p_05200, TSH58p_09025, TSH58p_19375, TSH58p_30410, TSH58p_30755.
Step 4: New starting compound: L-Aspartate <=> beta-Alanine. L-Aspartate <=> beta-Alanine + CO2 (R00489, EC 4.1.1.11). Catalysed by aspartate 1-decarboxylase: TSH58p_26465.
Step 5: (R)-Pantoate + beta-Alanine <=> Pantothenate. ATP + (R)-Pantoate + beta-Alanine <=> AMP + Diphosphate + Pantothenate (R02473, EC 6.3.2.1). Catalysed by pantoate--beta-alanine ligase: TSH58p_16945.

Leucine biosynthesis, 2-oxoisovalerate => 2-oxoisocaproate (module M00432, complete in this genome)
Step 1: 3-Methyl-2-oxobutanoic acid + Acetyl-CoA <=> alpha-Isopropylmalate. alpha-Isopropylmalate + CoA <=> Acetyl-CoA + 3-Methyl-2-oxobutanoic acid + H2O (R01213, EC 2.3.3.13). Catalysed by 2-isopropylmalate synthase: TSH58p_08820, leuA (TSH58p_14495).
Step 2: alpha-Isopropylmalate <=> (2R,3S)-3-Isopropylmalate. alpha-Isopropylmalate <=> 2-Isopropylmaleate + H2O (R03968, EC 4.2.1.33). Catalysed by 3-isopropylmalate/(R)-2-methylmalate dehydratase large subunit: leuC (TSH58p_13180), leuC (TSH58p_22890), leuC (TSH58p_31795); 3-isopropylmalate/(R)-2-methylmalate dehydratase small subunit: leuD (TSH58p_09500), leuD (TSH58p_22885), leuD (TSH58p_31800). Then: (2R,3S)-3-Isopropylmalate <=> 2-Isopropylmaleate + H2O (R04001, EC 4.2.1.33). Catalysed by 3-isopropylmalate/(R)-2-methylmalate dehydratase large subunit: leuC; 3-isopropylmalate/(R)-2-methylmalate dehydratase small subunit: leuD.
Step 3: (2R,3S)-3-Isopropylmalate => 4-Methyl-2-oxopentanoate. (2R,3S)-3-Isopropylmalate + NAD+ <=> (2S)-2-Isopropyl-3-oxosuccinate + NADH + H+ (R04426, EC 1.1.1.85). Catalysed by 3-isopropylmalate dehydrogenase: leuB (TSH58p_09495). Then: 4-Methyl-2-oxopentanoate + CO2 <=> (2S)-2-Isopropyl-3-oxosuccinate (R01652). Non-enzymatic.

dTDP-L-Rha biosynthesis, Glc-1P => dTDP-L-Rha (module M00793, complete in this genome)
Step 1: D-Glucose 1-phosphate <=> dTDP-glucose. dTTP + D-Glucose 1-phosphate <=> Diphosphate + dTDP-glucose (R02328, EC 2.7.7.24). Catalysed by glucose-1-phosphate thymidylyltransferase: rfbA (TSH58p_18380).
Step 2: dTDP-glucose <=> dTDP-4-oxo-6-deoxy-D-glucose. dTDP-glucose <=> dTDP-4-oxo-6-deoxy-D-glucose + H2O (R06513, EC 4.2.1.46). Catalysed by dTDP-glucose 4,6-dehydratase: rfbB (TSH58p_18370).
Step 3: dTDP-4-oxo-6-deoxy-D-glucose <=> dTDP-4-dehydro-beta-L-rhamnose (R06514, EC 5.1.3.13). Catalysed by dTDP-4-dehydrorhamnose 3,5-epimerase: rfbC (TSH58p_18365).
Step 4: dTDP-4-dehydro-beta-L-rhamnose <=> dTDP-L-rhamnose. dTDP-L-rhamnose + NADP+ <=> dTDP-4-dehydro-beta-L-rhamnose + NADPH + H+ (R02777, EC 1.1.1.133). Catalysed by dTDP-4-dehydrorhamnose reductase: rfbD (TSH58p_18375).

Cysteine biosynthesis, serine => cysteine (module M00021, complete in this genome)
Step 1: L-Serine <=> O-Acetyl-L-serine. L-Serine + Acetyl-CoA <=> O-Acetyl-L-serine + CoA (R00586, EC 2.3.1.30). Catalysed by serine O-acetyltransferase: cysE (TSH58p_07385), cysE (TSH58p_21080), cysE (TSH58p_30545).
Step 2: O-Acetyl-L-serine + Hydrogen sulfide <=> L-Cysteine. O-Acetyl-L-serine + Hydrogen sulfide <=> L-Cysteine + Acetate (R00897, EC 2.5.1.47). Catalysed by cysteine synthase: TSH58p_04355, cysK (TSH58p_11725), TSH58p_19650.

Heme biosynthesis, plants and bacteria, glutamate => heme (module M00121, partly present)
Step 1: L-Glutamate <=> L-Glutamyl-tRNA(Glu). tRNA(Glu) + L-Glutamate + ATP <=> L-Glutamyl-tRNA(Glu) + Diphosphate + AMP (R05578, EC 6.1.1.17). Catalysed by glutamyl-tRNA synthetase: TSH58p_05670, TSH58p_08870.
Step 2: L-Glutamyl-tRNA(Glu) <=> (S)-4-Amino-5-oxopentanoate. L-Glutamyl-tRNA(Glu) + NADPH + H+ <=> (S)-4-Amino-5-oxopentanoate + tRNA(Glu) + NADP+ (R04109, EC 1.2.1.70). Catalysed by glutamyl-tRNA reductase: TSH58p_25925.
Step 3: (S)-4-Amino-5-oxopentanoate <=> 5-Aminolevulinate. Reaction R02272.
Step 4: 5-Aminolevulinate <=> Porphobilinogen. 2 5-Aminolevulinate <=> Porphobilinogen + 2 H2O (R00036, EC 4.2.1.24). Catalysed by porphobilinogen synthase: TSH58p_04100.
Step 5: Porphobilinogen <=> Hydroxymethylbilane. 4 Porphobilinogen + H2O <=> Hydroxymethylbilane + 4 Ammonia (R00084, EC 2.5.1.61). Catalysed by hydroxymethylbilane synthase: TSH58p_09970.
Step 6: Hydroxymethylbilane <=> Uroporphyrinogen III. Hydroxymethylbilane <=> Uroporphyrinogen III + H2O (R03165, EC 4.2.1.75). Catalysed by uroporphyrinogen-III synthase: TSH58p_09975.
Step 7: Uroporphyrinogen III <=> Coproporphyrinogen III. Uroporphyrinogen III <=> Coproporphyrinogen III + 4 CO2 (R03197, EC 4.1.1.37). Catalysed by uroporphyrinogen decarboxylase: TSH58p_11075.
Step 8: Coproporphyrinogen III <=> Protoporphyrinogen IX. Coproporphyrinogen III + Oxygen <=> Protoporphyrinogen IX + 2 CO2 + 2 H2O (R03220, EC 1.3.3.3). Catalysed by coproporphyrinogen III oxidase: TSH58p_23925. Alternatively: Coproporphyrinogen III + 2 S-Adenosyl-L-methionine <=> Protoporphyrinogen IX + 2 CO2 + 2 L-Methionine + 2 5'-Deoxyadenosine (R06895, EC 1.3.98.3). Catalysed by oxygen-independent coproporphyrinogen III oxidase: hemN (TSH58p_13355).
Step 9: Protoporphyrinogen IX => Protoporphyrin. Reaction R03222 or R09489 or R12605.
Step 10: Protoporphyrin <=> Heme. Protoporphyrin + Fe2+ <=> Heme + 2 H+ (R00310, EC 4.98.1.1). Catalysed by protoporphyrin/coproporphyrin ferrochelatase: TSH58p_28605.

Riboflavin biosynthesis, plants and bacteria, GTP => riboflavin/FMN/FAD (module M00125, partly present)
Step 1: GTP <=> 2,5-Diamino-6-(5-phospho-D-ribosylamino)pyrimidin-4(3H)-one. GTP + 4 H2O <=> Formate + 2,5-Diamino-6-(5-phospho-D-ribosylamino)pyrimidin-4(3H)-one + 2 Orthophosphate (R00425, EC 3.5.4.25). Catalysed by GTP cyclohydrolase II: ribA (TSH58p_10940); 3,4-dihydroxy 2-butanone 4-phosphate synthase / GTP cyclohydrolase II: ribB (TSH58p_17265).
Step 2: 2,5-Diamino-6-(5-phospho-D-ribosylamino)pyrimidin-4(3H)-one <=> 5-Amino-6-(5'-phosphoribosylamino)uracil. 2,5-Diamino-6-(5-phospho-D-ribosylamino)pyrimidin-4(3H)-one + H2O <=> 5-Amino-6-(5'-phosphoribosylamino)uracil + Ammonia (R03459, EC 3.5.4.26). Catalysed by diaminohydroxyphosphoribosylaminopyrimidine deaminase / 5-amino-6-(5-phosphoribosylamino)uracil reductase: ribD (TSH58p_17255).
Step 3: 5-Amino-6-(5'-phosphoribosylamino)uracil <=> 5-Amino-6-(5'-phospho-D-ribitylamino)uracil. 5-Amino-6-(5'-phospho-D-ribitylamino)uracil + NADP+ <=> 5-Amino-6-(5'-phosphoribosylamino)uracil + NADPH + H+ (R03458, EC 1.1.1.193). Catalysed by diaminohydroxyphosphoribosylaminopyrimidine deaminase / 5-amino-6-(5-phosphoribosylamino)uracil reductase: ribD.
Step 4: 5-Amino-6-(5'-phospho-D-ribitylamino)uracil <=> 5-Amino-6-(1-D-ribitylamino)uracil. Reaction R07280.
Step 5: New starting compound: D-Ribulose 5-phosphate <=> L-3,4-Dihydroxybutan-2-one 4-phosphate. D-Ribulose 5-phosphate <=> L-3,4-Dihydroxybutan-2-one 4-phosphate + Formate (R07281, EC 4.1.99.12). Catalysed by 3,4-dihydroxy 2-butanone 4-phosphate synthase: ribB (TSH58p_08565); 3,4-dihydroxy 2-butanone 4-phosphate synthase / GTP cyclohydrolase II: ribB.
Step 6: 5-Amino-6-(1-D-ribitylamino)uracil + L-3,4-Dihydroxybutan-2-one 4-phosphate <=> 6,7-Dimethyl-8-(D-ribityl)lumazine. 5-Amino-6-(1-D-ribitylamino)uracil + L-3,4-Dihydroxybutan-2-one 4-phosphate <=> 6,7-Dimethyl-8-(D-ribityl)lumazine + 2 H2O + Orthophosphate (R04457, EC 2.5.1.78). Catalysed by 6,7-dimethyl-8-ribityllumazine synthase: TSH58p_17270.
Step 7: 6,7-Dimethyl-8-(D-ribityl)lumazine <=> Riboflavin. 2 6,7-Dimethyl-8-(D-ribityl)lumazine <=> Riboflavin + 5-Amino-6-(1-D-ribitylamino)uracil (R00066, EC 2.5.1.9). Catalysed by riboflavin synthase: TSH58p_17260.
Step 8: Riboflavin <=> FMN. ATP + Riboflavin <=> ADP + FMN (R00549, EC 2.7.1.26). Catalysed by riboflavin kinase / FMN adenylyltransferase: ribF (TSH58p_08140).
Step 9: FMN <=> FAD. ATP + FMN <=> Diphosphate + FAD (R00161, EC 2.7.7.2). Catalysed by riboflavin kinase / FMN adenylyltransferase: ribF.

C5 isoprenoid biosynthesis, non-mevalonate pathway (module M00096, partly present)
Step 1: D-Glyceraldehyde 3-phosphate + Pyruvate <=> 1-Deoxy-D-xylulose 5-phosphate. Pyruvate + D-Glyceraldehyde 3-phosphate <=> 1-Deoxy-D-xylulose 5-phosphate + CO2 (R05636, EC 2.2.1.7). Catalysed by 1-deoxy-D-xylulose-5-phosphate synthase: TSH58p_23855.
Step 2: 1-Deoxy-D-xylulose 5-phosphate <=> 2-C-Methyl-D-erythritol 4-phosphate. 2-C-Methyl-D-erythritol 4-phosphate + NADP+ <=> 1-Deoxy-D-xylulose 5-phosphate + NADPH + H+ (R05688, EC 1.1.1.267). Catalysed by 1-deoxy-D-xylulose-5-phosphate reductoisomerase: TSH58p_05740.
Step 3: 2-C-Methyl-D-erythritol 4-phosphate <=> 4-(Cytidine 5'-diphospho)-2-C-methyl-D-erythritol. 2-C-Methyl-D-erythritol 4-phosphate + CTP <=> 4-(Cytidine 5'-diphospho)-2-C-methyl-D-erythritol + Diphosphate (R05633, EC 2.7.7.60). Catalysed by 2-C-methyl-D-erythritol 4-phosphate cytidylyltransferase / 2-C-methyl-D-erythritol 2,4-cyclodiphosphate synthase: ispDF (TSH58p_29910).
Step 4: 4-(Cytidine 5'-diphospho)-2-C-methyl-D-erythritol <=> 2-Phospho-4-(cytidine 5'-diphospho)-2-C-methyl-D-erythritol. 4-(Cytidine 5'-diphospho)-2-C-methyl-D-erythritol + ATP <=> 2-Phospho-4-(cytidine 5'-diphospho)-2-C-methyl-D-erythritol + ADP (R05634, EC 2.7.1.148). Catalysed by 4-diphosphocytidyl-2-C-methyl-D-erythritol kinase: TSH58p_27135.
Step 5: 2-Phospho-4-(cytidine 5'-diphospho)-2-C-methyl-D-erythritol <=> 2-C-Methyl-D-erythritol 2,4-cyclodiphosphate. 2-Phospho-4-(cytidine 5'-diphospho)-2-C-methyl-D-erythritol <=> 2-C-Methyl-D-erythritol 2,4-cyclodiphosphate + CMP (R05637, EC 4.6.1.12). Catalysed by 2-C-methyl-D-erythritol 4-phosphate cytidylyltransferase / 2-C-methyl-D-erythritol 2,4-cyclodiphosphate synthase: ispDF.
Step 6: 2-C-Methyl-D-erythritol 2,4-cyclodiphosphate <=> 1-Hydroxy-2-methyl-2-butenyl 4-diphosphate. 2-C-Methyl-D-erythritol 2,4-cyclodiphosphate + 2 Reduced ferredoxin <=> 1-Hydroxy-2-methyl-2-butenyl 4-diphosphate + H2O + 2 Oxidized ferredoxin (R08689, EC 1.17.7.1). Catalysed by (E)-4-hydroxy-3-methylbut-2-enyl-diphosphate synthase: TSH58p_25920. Alternatively: 1-Hydroxy-2-methyl-2-butenyl 4-diphosphate + H2O + Oxidized flavodoxin <=> 2-C-Methyl-D-erythritol 2,4-cyclodiphosphate + Reduced flavodoxin (R10859, EC 1.17.7.3). Catalysed by (E)-4-hydroxy-3-methylbut-2-enyl-diphosphate synthase: TSH58p_25920.
Step 7: 1-Hydroxy-2-methyl-2-butenyl 4-diphosphate <=> Isopentenyl diphosphate. 1-Hydroxy-2-methyl-2-butenyl 4-diphosphate + 2 Reduced ferredoxin + 2 H+ <=> Isopentenyl diphosphate + 2 Oxidized ferredoxin + H2O (R05884, EC 1.17.7.4). Catalysed by 4-hydroxy-3-methylbut-2-en-1-yl diphosphate reductase: TSH58p_16130.
Step 8: Isopentenyl diphosphate <=> Dimethylallyl diphosphate. Reaction R01123.

Lysine biosynthesis, DAP aminotransferase pathway, aspartate => lysine (module M00527, partly present)
Step 1: L-Aspartate <=> 4-Phospho-L-aspartate. Reaction R00480 (TSH58p_25900), as in step 1 of module M00018.
Step 2: 4-Phospho-L-aspartate <=> L-Aspartate 4-semialdehyde. Reaction R02291 (TSH58p_09345, TSH58p_21815), as in step 2 of module M00018.
Step 3: L-Aspartate 4-semialdehyde <=> (2S,4S)-4-Hydroxy-2,3,4,5-tetrahydrodipicolinate. L-Aspartate 4-semialdehyde + Pyruvate <=> (2S,4S)-4-Hydroxy-2,3,4,5-tetrahydrodipicolinate + H2O (R10147, EC 4.3.3.7). Catalysed by 4-hydroxy-tetrahydrodipicolinate synthase: TSH58p_04085, TSH58p_26885, dapA (TSH58p_31435), TSH58p_32140, dapA (TSH58p_32390).
Step 4: (2S,4S)-4-Hydroxy-2,3,4,5-tetrahydrodipicolinate <=> 2,3,4,5-Tetrahydrodipicolinate. 2,3,4,5-Tetrahydrodipicolinate + NAD+ + H2O <=> (2S,4S)-4-Hydroxy-2,3,4,5-tetrahydrodipicolinate + NADH + H+ (R04198, EC 1.17.1.8). Catalysed by 4-hydroxy-tetrahydrodipicolinate reductase: TSH58p_11235. Alternatively: 2,3,4,5-Tetrahydrodipicolinate + NADP+ + H2O <=> (2S,4S)-4-Hydroxy-2,3,4,5-tetrahydrodipicolinate + NADPH + H+ (R04199, EC 1.17.1.8). Catalysed by 4-hydroxy-tetrahydrodipicolinate reductase: TSH58p_11235.
Step 5: 2,3,4,5-Tetrahydrodipicolinate <=> LL-2,6-Diaminoheptanedioate. Reaction R07613.
Step 6: LL-2,6-Diaminoheptanedioate <=> meso-2,6-Diaminoheptanedioate (R02735, EC 5.1.1.7). Catalysed by diaminopimelate epimerase: TSH58p_09525.
Step 7: meso-2,6-Diaminoheptanedioate <=> L-Lysine. meso-2,6-Diaminoheptanedioate <=> L-Lysine + CO2 (R00451, EC 4.1.1.20). Catalysed by diaminopimelate decarboxylase: lysA (TSH58p_24295).

Ubiquinone biosynthesis, prokaryotes, chorismate (+ polyprenyl-PP) => ubiquinol (module M00117, partly present)
Step 1: Chorismate <=> 4-Hydroxybenzoate. Reaction R01302.
Step 2: 4-Hydroxybenzoate + all-trans-Polyprenyl diphosphate <=> 4-Hydroxy-3-polyprenylbenzoate. all-trans-Polyprenyl diphosphate + 4-Hydroxybenzoate <=> 4-Hydroxy-3-polyprenylbenzoate + Diphosphate (R05000, EC 2.5.1.39). Catalysed by 4-hydroxybenzoate polyprenyltransferase: TSH58p_14765.
Step 3: 4-Hydroxy-3-polyprenylbenzoate <=> 2-Polyprenylphenol. 2-Polyprenylphenol + CO2 <=> 4-Hydroxy-3-polyprenylbenzoate (R04985, EC 4.1.1.98). Catalysed by 4-hydroxy-3-polyprenylbenzoate decarboxylase: TSH58p_14745; flavin prenyltransferase: TSH58p_06875.
Step 4: 2-Polyprenylphenol <=> 2-Polyprenyl-6-hydroxyphenol. Reaction R08768.
Step 5: 2-Polyprenyl-6-hydroxyphenol <=> 2-Polyprenyl-6-methoxyphenol. 2-Polyprenyl-6-hydroxyphenol + S-Adenosyl-L-methionine <=> 2-Polyprenyl-6-methoxyphenol + S-Adenosyl-L-homocysteine (R08769, EC 2.1.1.222). Catalysed by 2-polyprenyl-6-hydroxyphenyl methylase / 3-demethylubiquinone-9 3-methyltransferase: TSH58p_25895.
Step 6: 2-Polyprenyl-6-methoxyphenol <=> 2-Methoxy-6-all-trans-polyprenyl-1,4-benzoquinol. 2-Polyprenyl-6-methoxyphenol + Oxygen <=> 2-Methoxy-6-all-trans-polyprenyl-1,4-benzoquinol + H2O (R12658, EC 1.14.13.-). Catalysed by 2-octaprenyl-6-methoxyphenol hydroxylase: TSH58p_10405.
Step 7: 2-Methoxy-6-all-trans-polyprenyl-1,4-benzoquinol <=> 5-Methoxy-2-methyl-3-(all-trans-polyprenyl)benzene-1,4-diol. S-Adenosyl-L-methionine + 2-Methoxy-6-all-trans-polyprenyl-1,4-benzoquinol <=> S-Adenosyl-L-homocysteine + 5-Methoxy-2-methyl-3-(all-trans-polyprenyl)benzene-1,4-diol (R09737, EC 2.1.1.201). Catalysed by demethylmenaquinone methyltransferase / 2-methoxy-6-polyprenyl-1,4-benzoquinol methylase: ubiE (TSH58p_11515).
Step 8: 5-Methoxy-2-methyl-3-(all-trans-polyprenyl)benzene-1,4-diol <=> 3-Demethylubiquinol. 5-Methoxy-2-methyl-3-(all-trans-polyprenyl)benzene-1,4-diol + Reduced acceptor + Oxygen <=> 3-Demethylubiquinol + Acceptor + H2O (R12067, EC 1.14.99.60). Catalysed by 3-demethoxyubiquinol 3-hydroxylase: TSH58p_12990, TSH58p_13950.
Step 9: 3-Demethylubiquinol <=> Ubiquinol. S-Adenosyl-L-methionine + 3-Demethylubiquinol <=> S-Adenosyl-L-homocysteine + Ubiquinol (R12657, EC 2.1.1.64). Catalysed by 2-polyprenyl-6-hydroxyphenyl methylase / 3-demethylubiquinone-9 3-methyltransferase: TSH58p_25895.

Siroheme biosynthesis, glutamyl-tRNA => siroheme (module M00846, partly present)
Step 1: L-Glutamyl-tRNA(Glu) <=> (S)-4-Amino-5-oxopentanoate. Reaction R04109 (TSH58p_25925), as in step 2 of module M00121.
